Transport in Arabidopsis thaliana (part 3 of 8)
Subsystem of Model Exported from COBRA Toolbox (emilpaulitz/PCM), a genome-scale metabolic model of Arabidopsis thaliana. It holds 1128 reactions and 180 genes.
The model file names no subsystems; reactions are grouped by the subsystem or pathway that their identifiers have in BiGG, VMH, KEGG or MetaCyc, so a group may be only a fragment of its pathway.

- [FA0705] CoA 16:0 [Palmitoyl-CoA] [outerChloroplastEnvelopeMembrane] + 0.0266314 prot_Q6NLC1 [chloroplast] -> [FA0705] CoA 16:0 [Palmitoyl-CoA] [cytosol]. ABC Acyl Transporter D family member 2, chloroplastic, encoded by ABCD2 [At1g54350].
- 2 H+ [chloroplast] + O2 [chloroplast] + 2 Reduced ferredoxin [chloroplast] + [GP0401] PG(18:1(9Z)/16:0), prokaryotic [chloroplastMembrane] + 53.8464 prot_O04584 [chloroplast] -> 2 H2O [chloroplast] + 2 Oxidized ferredoxin [chloroplast] + [GP0401] PG(18:1(9Z)/16:1(3E)), prokaryotic [chloroplastMembrane]. palmitoyl-glycerolipid 3-E-desaturase, encoded by AT1G62190 [At1g62190].
- 2 H+ [chloroplast] + O2 [chloroplast] + 2 Reduced ferredoxin [chloroplast] + [GP0401] PG(18:1(9Z)/16:1(3E)), prokaryotic [chloroplastMembrane] + 108.899 prot_P46312 [chloroplast] -> 2 H2O [chloroplast] + 2 Oxidized ferredoxin [chloroplast] + [GP0401] PG(18:2(9Z,12Z)/16:1(3E)), prokaryotic [chloroplastMembrane]. omega-6 fatty acid desaturase, chloroplastic, encoded by FAD6 [At4g30950].
- 2 H+ [chloroplast] + O2 [chloroplast] + 2 Reduced ferredoxin [chloroplast] + [GP0401] PG(18:2(9Z,12Z)/16:1(3E)), prokaryotic [chloroplastMembrane] + 83.6176 prot_P46310 [chloroplast] -> 2 H2O [chloroplast] + 2 Oxidized ferredoxin [chloroplast] + [GP0401] PG(18:3(9Z,12Z,15Z)/16:1(3E)), prokaryotic [chloroplastMembrane]. sn-2 acyl-lipid omega-3 desaturase, chloroplastic, encoded by FAD7 [At3g11170].
- [GP0401] PG(18:3(9Z,12Z,15Z)/16:1(3E)), prokaryotic [chloroplastMembrane] -> PG backbone [chloroplast] + FA 16:1(7Z) chain [chloroplast] + FA 18:3(9Z,12Z,15Z) chain [chloroplast]. SLIME reaction, no gene assigned.
- 2 H+ [chloroplast] + O2 [chloroplast] + 2 Reduced ferredoxin [chloroplast] + [GP0401] PG(18:2(9Z,12Z)/16:1(3E)), prokaryotic [chloroplastMembrane] + 81.9216 prot_P48622 [chloroplast] -> 2 H2O [chloroplast] + 2 Oxidized ferredoxin [chloroplast] + [GP0401] PG(18:3(9Z,12Z,15Z)/16:1(3E)), prokaryotic [chloroplastMembrane]. sn-2 acyl-lipid omega-3 desaturase, chloroplastic, encoded by FAD8 [At5g05580].
- [GP0401] PG(18:2(9Z,12Z)/16:1(3E)), prokaryotic [chloroplastMembrane] -> PG backbone [chloroplast] + FA 16:1(7Z) chain [chloroplast] + FA 18:2(9Z,12Z) chain [chloroplast]. SLIME reaction, no gene assigned.
- [GP0401] PG(18:1(9Z)/16:1(3E)), prokaryotic [chloroplastMembrane] -> FA 18:1(9Z) chain [chloroplast] + PG backbone [chloroplast] + FA 16:1(7Z) chain [chloroplast]. SLIME reaction, no gene assigned.
- 2 H+ [chloroplast] + O2 [chloroplast] + 2 Reduced ferredoxin [chloroplast] + [GP0401] PG(18:1(9Z)/16:0), prokaryotic [chloroplastMembrane] + 51.4788 prot_O81006 [chloroplast] -> 2 H2O [chloroplast] + 2 Oxidized ferredoxin [chloroplast] + [GP0401] PG(18:1(9Z)/16:1(3E)), prokaryotic [chloroplastMembrane]. palmitoyl-glycerolipid 3-E-desaturase, encoded by AT2G22890 [At2g22890].
- 2 H+ [chloroplast] + O2 [chloroplast] + 2 Reduced ferredoxin [chloroplast] + [GP0401] PG(18:1(9Z)/16:0), prokaryotic [chloroplastMembrane] + 59.4444 prot_Q9SZ42 [chloroplast] -> 2 H2O [chloroplast] + 2 Oxidized ferredoxin [chloroplast] + [GP0401] PG(18:1(9Z)/16:1(3E)), prokaryotic [chloroplastMembrane]. palmitoyl-glycerolipid 3-E-desaturase, encoded by FADA [At4g27030].
- 2 H+ [chloroplast] + O2 [chloroplast] + [GL0501] MGDG(16:0/16:0) [chloroplastMembrane] + 2 Reduced ferredoxin [chloroplast] + 69.5752 prot_Q949X0 [chloroplast] -> 2 H2O [chloroplast] + [GL0501] MGDG(16:0/16:1(7Z)) [chloroplastMembrane] + 2 Oxidized ferredoxin [chloroplast]. palmitoyl-(glycerolipid) 7-desaturase, encoded by FAD5 [At3g15850].
- 2 H+ [chloroplast] + O2 [chloroplast] + [GL0501] MGDG(16:0/16:1(7Z)) [chloroplastMembrane] + 2 Reduced ferredoxin [chloroplast] + 69.5752 prot_Q949X0 [chloroplast] -> 2 H2O [chloroplast] + [GL0501] MGDG(16:1(7Z)/16:1(7Z)) [chloroplastMembrane] + 2 Oxidized ferredoxin [chloroplast]. palmitoyl-(glycerolipid) 7-desaturase, encoded by FAD5 [At3g15850].
- 2 H+ [chloroplast] + O2 [chloroplast] + [GL0501] MGDG(16:1(7Z)/16:1(7Z)) [chloroplastMembrane] + 2 Reduced ferredoxin [chloroplast] + 108.899 prot_P46312 [chloroplast] -> 2 H2O [chloroplast] + [GL0501] MGDG(16:1(7Z)/16:2(7Z,10Z)) [chloroplastMembrane] + 2 Oxidized ferredoxin [chloroplast]. omega-6 fatty acid desaturase, chloroplastic, encoded by FAD6 [At4g30950].
- 2 H+ [chloroplast] + O2 [chloroplast] + [GL0501] MGDG(16:1(7Z)/16:2(7Z,10Z)) [chloroplastMembrane] + 2 Reduced ferredoxin [chloroplast] + 108.899 prot_P46312 [chloroplast] -> 2 H2O [chloroplast] + [GL0501] MGDG(16:2(7Z,10Z)/16:2(7Z,10Z)) [chloroplastMembrane] + 2 Oxidized ferredoxin [chloroplast]. omega-6 fatty acid desaturase, chloroplastic, encoded by FAD6 [At4g30950].
- 2 H+ [chloroplast] + O2 [chloroplast] + [GL0501] MGDG(16:2(7Z,10Z)/16:2(7Z,10Z)) [chloroplastMembrane] + 2 Reduced ferredoxin [chloroplast] + 83.6176 prot_P46310 [chloroplast] -> 2 H2O [chloroplast] + [GL0501] MGDG(16:2(7Z,10Z)/16:3(7Z,10Z,13Z)) [chloroplastMembrane] + 2 Oxidized ferredoxin [chloroplast]. sn-2 acyl-lipid omega-3 desaturase, chloroplastic, encoded by FAD7 [At3g11170].
- [GL0501] MGDG(16:2(7Z,10Z)/16:3(7Z,10Z,13Z)) [chloroplastMembrane] -> FA 16:2(7Z,10Z) chain [chloroplast] + FA 16:3(7Z,10Z,13Z) chain [chloroplast] + MGDG C32 backbone [chloroplast]. SLIME reaction, no gene assigned.
- 2 H+ [chloroplast] + O2 [chloroplast] + [GL0501] MGDG(16:2(7Z,10Z)/16:2(7Z,10Z)) [chloroplastMembrane] + 2 Reduced ferredoxin [chloroplast] + 81.9216 prot_P48622 [chloroplast] -> 2 H2O [chloroplast] + [GL0501] MGDG(16:2(7Z,10Z)/16:3(7Z,10Z,13Z)) [chloroplastMembrane] + 2 Oxidized ferredoxin [chloroplast]. sn-2 acyl-lipid omega-3 desaturase, chloroplastic, encoded by FAD8 [At5g05580].
- [GL0501] MGDG(16:2(7Z,10Z)/16:2(7Z,10Z)) [chloroplastMembrane] -> 2 FA 16:2(7Z,10Z) chain [chloroplast] + MGDG C32 backbone [chloroplast]. SLIME reaction, no gene assigned.
- [GL0501] MGDG(16:1(7Z)/16:2(7Z,10Z)) [chloroplastMembrane] -> FA 16:1(7Z) chain [chloroplast] + FA 16:2(7Z,10Z) chain [chloroplast] + MGDG C32 backbone [chloroplast]. SLIME reaction, no gene assigned.
- [GL0501] MGDG(16:1(7Z)/16:1(7Z)) [chloroplastMembrane] -> 2 FA 16:1(7Z) chain [chloroplast] + MGDG C32 backbone [chloroplast]. SLIME reaction, no gene assigned.
- 2 H+ [chloroplast] + O2 [chloroplast] + [GL0501] MGDG(16:0/16:1(7Z)) [chloroplastMembrane] + 2 Reduced ferredoxin [chloroplast] + 69.1879 prot_Q9LVZ3 [chloroplast] -> 2 H2O [chloroplast] + [GL0501] MGDG(16:1(7Z)/16:1(7Z)) [chloroplastMembrane] + 2 Oxidized ferredoxin [chloroplast]. palmitoyl-(glycerolipid) 7-desaturase, encoded by AT3G15870 [At3g15870].
- 2 H+ [chloroplast] + O2 [chloroplast] + [GL0501] MGDG(16:0/16:1(7Z)) [chloroplastMembrane] + 2 Reduced ferredoxin [chloroplast] + 108.899 prot_P46312 [chloroplast] -> 2 H2O [chloroplast] + 2 Oxidized ferredoxin [chloroplast] + [GL0501] MGDG(16:0/16:2(7Z,10Z)) [chloroplastMembrane]. omega-6 fatty acid desaturase, chloroplastic, encoded by FAD6 [At4g30950].
- 2 H+ [chloroplast] + O2 [chloroplast] + 2 Reduced ferredoxin [chloroplast] + [GL0501] MGDG(16:0/16:2(7Z,10Z)) [chloroplastMembrane] + 83.6176 prot_P46310 [chloroplast] -> 2 H2O [chloroplast] + 2 Oxidized ferredoxin [chloroplast] + [GL0501] MGDG(16:0/16:3(7Z,10Z,13Z)) [chloroplastMembrane]. sn-2 acyl-lipid omega-3 desaturase, chloroplastic, encoded by FAD7 [At3g11170].
- [GL0501] MGDG(16:0/16:3(7Z,10Z,13Z)) [chloroplastMembrane] -> FA 16:0 chain [chloroplast] + FA 16:3(7Z,10Z,13Z) chain [chloroplast] + MGDG C32 backbone [chloroplast]. SLIME reaction, no gene assigned.
- 2 H+ [chloroplast] + O2 [chloroplast] + 2 Reduced ferredoxin [chloroplast] + [GL0501] MGDG(16:0/16:2(7Z,10Z)) [chloroplastMembrane] + 81.9216 prot_P48622 [chloroplast] -> 2 H2O [chloroplast] + 2 Oxidized ferredoxin [chloroplast] + [GL0501] MGDG(16:0/16:3(7Z,10Z,13Z)) [chloroplastMembrane]. sn-2 acyl-lipid omega-3 desaturase, chloroplastic, encoded by FAD8 [At5g05580].
- [GL0501] MGDG(16:0/16:2(7Z,10Z)) [chloroplastMembrane] -> FA 16:0 chain [chloroplast] + FA 16:2(7Z,10Z) chain [chloroplast] + MGDG C32 backbone [chloroplast]. SLIME reaction, no gene assigned.
- [GL0501] MGDG(16:0/16:1(7Z)) [chloroplastMembrane] -> FA 16:0 chain [chloroplast] + FA 16:1(7Z) chain [chloroplast] + MGDG C32 backbone [chloroplast]. SLIME reaction, no gene assigned.
- 2 H+ [chloroplast] + O2 [chloroplast] + [GL0501] MGDG(16:0/16:0) [chloroplastMembrane] + 2 Reduced ferredoxin [chloroplast] + 69.1879 prot_Q9LVZ3 [chloroplast] -> 2 H2O [chloroplast] + [GL0501] MGDG(16:0/16:1(7Z)) [chloroplastMembrane] + 2 Oxidized ferredoxin [chloroplast]. palmitoyl-(glycerolipid) 7-desaturase, encoded by AT3G15870 [At3g15870].
- 2 H+ [chloroplast] + O2 [chloroplast] + [GL0501] MGDG(18:1(9Z)/16:0), prokaryotic [chloroplastMembrane] + 2 Reduced ferredoxin [chloroplast] + 69.5752 prot_Q949X0 [chloroplast] -> 2 H2O [chloroplast] + [GL0501] MGDG(18:1(9Z)/16:1(7Z)), prokaryotic [chloroplastMembrane] + 2 Oxidized ferredoxin [chloroplast]. palmitoyl-(glycerolipid) 7-desaturase, encoded by FAD5 [At3g15850].
- 2 H+ [chloroplast] + O2 [chloroplast] + [GL0501] MGDG(18:1(9Z)/16:1(7Z)), prokaryotic [chloroplastMembrane] + 2 Reduced ferredoxin [chloroplast] + 108.899 prot_P46312 [chloroplast] -> 2 H2O [chloroplast] + [GL0501] MGDG(18:2(9Z,12Z)/16:1(7Z)), prokaryotic [chloroplastMembrane] + 2 Oxidized ferredoxin [chloroplast]. omega-6 fatty acid desaturase, chloroplastic, encoded by FAD6 [At4g30950].
- 2 H+ [chloroplast] + O2 [chloroplast] + [GL0501] MGDG(18:2(9Z,12Z)/16:1(7Z)), prokaryotic [chloroplastMembrane] + 2 Reduced ferredoxin [chloroplast] + 108.899 prot_P46312 [chloroplast] -> 2 H2O [chloroplast] + [GL0501] MGDG(18:2(9Z,12Z)/16:2(7Z,10Z)), prokaryotic [chloroplastMembrane] + 2 Oxidized ferredoxin [chloroplast]. omega-6 fatty acid desaturase, chloroplastic, encoded by FAD6 [At4g30950].
- 2 H+ [chloroplast] + O2 [chloroplast] + [GL0501] MGDG(18:2(9Z,12Z)/16:2(7Z,10Z)), prokaryotic [chloroplastMembrane] + 2 Reduced ferredoxin [chloroplast] + 83.6176 prot_P46310 [chloroplast] -> 2 H2O [chloroplast] + [GL0501] MGDG(18:2(9Z,12Z)/16:3(7Z,10Z,13Z)), prokaryotic [chloroplastMembrane] + 2 Oxidized ferredoxin [chloroplast]. sn-2 acyl-lipid omega-3 desaturase, chloroplastic, encoded by FAD7 [At3g11170].
- 2 H+ [chloroplast] + O2 [chloroplast] + [GL0501] MGDG(18:2(9Z,12Z)/16:3(7Z,10Z,13Z)), prokaryotic [chloroplastMembrane] + 2 Reduced ferredoxin [chloroplast] + 83.6176 prot_P46310 [chloroplast] -> 2 H2O [chloroplast] + [GL0501] MGDG(18:3(9Z,12Z,15Z)/16:3(7Z,10Z,13Z)), prokaryotic [chloroplastMembrane] + 2 Oxidized ferredoxin [chloroplast]. sn-2 acyl-lipid omega-3 desaturase, chloroplastic, encoded by FAD7 [At3g11170].
- H2O [chloroplast] + [GL0501] MGDG(18:3(9Z,12Z,15Z)/16:3(7Z,10Z,13Z)), prokaryotic [chloroplastMembrane] + 0.0152567 prot_Q9SIN9 [chloroplast] -> H+ [chloroplast] + [FA0101] FA 18:3(9Z,12Z,15Z) [chloroplastMembrane] + [GL0401] MGMG(0:0/16:3(7Z,10Z,13Z)) [chloroplast]. heat Inducible Lipase, encoded by AT2G31690 [At2g31690].
- Adenosine triphosphate [chloroplast] + [FA0101] FA 18:3(9Z,12Z,15Z) [chloroplastMembrane] + Coenzyme A [chloroplast] + 17.6333 prot_Q9CAP8 [chloroplast] -> Adenosine 5-phosphate [chloroplast] + [FA0705] CoA 18:3(9Z,12Z,15Z) [Linolenoyl-CoA] [chloroplastMembrane] + Diphosphate, Pyrophosphate [chloroplast]. long chain fatty acyl-CoA synthetase, encoded by LACS9 [At1g77590]. KEGG R00390.
- Adenosine 5-phosphate [chloroplast] -> Adenosine 5-phosphate [cytosol]. Brittle1 protein transporter, no gene assigned.
- NAD+ [chloroplast] + Adenosine 5-phosphate [cytosol] -> NAD+ [cytosol] + Adenosine 5-phosphate [chloroplast]. NAD transporter (reversible), no gene assigned.
- NAD+ [cytosol] + Adenosine 5-phosphate [chloroplast] -> NAD+ [chloroplast] + Adenosine 5-phosphate [cytosol]. NAD transporter, no gene assigned.
- 0.0266314 prot_Q6NLC1 [chloroplast] + [FA0705] CoA 18:3(9Z,12Z,15Z) [Linolenoyl-CoA] [chloroplastMembrane] -> [FA0705] CoA 18:3(9Z,12Z,15Z) [Linolenoyl-CoA] [cytosol]. fatty acid binding proteins, encoded by ABCD2 [At1g54350].
- [FA0705] CoA 18:3(9Z,12Z,15Z) [Linolenoyl-CoA] [chloroplastMembrane] + [GL0201] DG(16:0/16:0) [chloroplastMembrane] + 0.548569 prot_Q9ZVN2 [chloroplast] -> Coenzyme A [chloroplast] + [GL0301] TG(16:0_16:0_18:3(9Z,12Z,15Z)) [plastoglobuli]. phytyl ester synthase, encoded by PES1 [At1g54570].
- [GL0301] TG(16:0_16:0_18:3(9Z,12Z,15Z)) [plastoglobuli] -> 2 FA 16:0 chain [chloroplast] + FA 18:3(9Z,12Z,15Z) chain [chloroplast] + TG backbone [chloroplast]. SLIME reaction, no gene assigned.
- [FA0705] CoA 18:3(9Z,12Z,15Z) [Linolenoyl-CoA] [chloroplastMembrane] + [GL0201] DG(16:0/16:0) [chloroplastMembrane] + 0.55141 prot_Q9LW26 [chloroplast] -> Coenzyme A [chloroplast] + [GL0301] TG(16:0_16:0_18:3(9Z,12Z,15Z)) [plastoglobuli]. phytyl ester synthase, encoded by PES2 [At3g26840].
- [FA0705] CoA 18:3(9Z,12Z,15Z) [Linolenoyl-CoA] [chloroplastMembrane] + 0.548569 prot_Q9ZVN2 [chloroplast] + [GL0201] DG(16:1(7Z)_16:0) [chloroplastMembrane] -> Coenzyme A [chloroplast] + [GL0301] TG(16:0_16:1(7Z)_18:3(9Z,12Z,15Z)) [plastoglobuli]. phytyl ester synthase, encoded by PES1 [At1g54570].
- [GL0301] TG(16:0_16:1(7Z)_18:3(9Z,12Z,15Z)) [plastoglobuli] -> FA 16:0 chain [chloroplast] + FA 16:1(7Z) chain [chloroplast] + FA 18:3(9Z,12Z,15Z) chain [chloroplast] + TG backbone [chloroplast]. SLIME reaction, no gene assigned.
- [FA0705] CoA 18:3(9Z,12Z,15Z) [Linolenoyl-CoA] [chloroplastMembrane] + 0.55141 prot_Q9LW26 [chloroplast] + [GL0201] DG(16:1(7Z)_16:0) [chloroplastMembrane] -> Coenzyme A [chloroplast] + [GL0301] TG(16:0_16:1(7Z)_18:3(9Z,12Z,15Z)) [plastoglobuli]. phytyl ester synthase, encoded by PES2 [At3g26840].
- [FA0705] CoA 18:3(9Z,12Z,15Z) [Linolenoyl-CoA] [chloroplastMembrane] + 0.548569 prot_Q9ZVN2 [chloroplast] + [GL0201] DG(16:1(7Z)/16:1(7Z)) [chloroplastMembrane] -> Coenzyme A [chloroplast] + [GL0301] TG(16:1(7Z)/16:1(7Z)/18:3(9Z,12Z,15Z)) [plastoglobuli]. phytyl ester synthase, encoded by PES1 [At1g54570].
- [GL0301] TG(16:1(7Z)/16:1(7Z)/18:3(9Z,12Z,15Z)) [plastoglobuli] -> 2 FA 16:1(7Z) chain [chloroplast] + FA 18:3(9Z,12Z,15Z) chain [chloroplast] + TG backbone [chloroplast]. SLIME reaction, no gene assigned.
- [FA0705] CoA 18:3(9Z,12Z,15Z) [Linolenoyl-CoA] [chloroplastMembrane] + 0.55141 prot_Q9LW26 [chloroplast] + [GL0201] DG(16:1(7Z)/16:1(7Z)) [chloroplastMembrane] -> Coenzyme A [chloroplast] + [GL0301] TG(16:1(7Z)/16:1(7Z)/18:3(9Z,12Z,15Z)) [plastoglobuli]. phytyl ester synthase, encoded by PES2 [At3g26840].
- [FA0705] CoA 18:3(9Z,12Z,15Z) [Linolenoyl-CoA] [chloroplastMembrane] + 0.548569 prot_Q9ZVN2 [chloroplast] + [GL0201] DG(16:1(7Z)_16:2(7Z,10Z)) [chloroplastMembrane] -> Coenzyme A [chloroplast] + [GL0301] TG(16:1(7Z)_16:2(7Z,10Z)_18:3(9Z,12Z,15Z)) [plastoglobuli]. phytyl ester synthase, encoded by PES1 [At1g54570].
- [GL0301] TG(16:1(7Z)_16:2(7Z,10Z)_18:3(9Z,12Z,15Z)) [plastoglobuli] -> FA 16:1(7Z) chain [chloroplast] + FA 18:3(9Z,12Z,15Z) chain [chloroplast] + FA 16:2(7Z,10Z) chain [chloroplast] + TG backbone [chloroplast]. SLIME reaction, no gene assigned.
- [FA0705] CoA 18:3(9Z,12Z,15Z) [Linolenoyl-CoA] [chloroplastMembrane] + 0.55141 prot_Q9LW26 [chloroplast] + [GL0201] DG(16:1(7Z)_16:2(7Z,10Z)) [chloroplastMembrane] -> Coenzyme A [chloroplast] + [GL0301] TG(16:1(7Z)_16:2(7Z,10Z)_18:3(9Z,12Z,15Z)) [plastoglobuli]. phytyl ester synthase, encoded by PES2 [At3g26840].
- [FA0705] CoA 18:3(9Z,12Z,15Z) [Linolenoyl-CoA] [chloroplastMembrane] + [GL0201] DG(16:2(7Z,10Z)/16:2(7Z,10Z)) [chloroplastMembrane] + 0.548569 prot_Q9ZVN2 [chloroplast] -> Coenzyme A [chloroplast] + [GL0301] TG(16:2(7Z,10Z)_16:2(7Z,10Z)_18:3(9Z,12Z,15Z)) [plastoglobuli]. phytyl ester synthase, encoded by PES1 [At1g54570].
- [GL0301] TG(16:2(7Z,10Z)_16:2(7Z,10Z)_18:3(9Z,12Z,15Z)) [plastoglobuli] -> FA 18:3(9Z,12Z,15Z) chain [chloroplast] + 2 FA 16:2(7Z,10Z) chain [chloroplast] + TG backbone [chloroplast]. SLIME reaction, no gene assigned.
- [FA0705] CoA 18:3(9Z,12Z,15Z) [Linolenoyl-CoA] [chloroplastMembrane] + [GL0201] DG(16:2(7Z,10Z)/16:2(7Z,10Z)) [chloroplastMembrane] + 0.55141 prot_Q9LW26 [chloroplast] -> Coenzyme A [chloroplast] + [GL0301] TG(16:2(7Z,10Z)_16:2(7Z,10Z)_18:3(9Z,12Z,15Z)) [plastoglobuli]. phytyl ester synthase, encoded by PES2 [At3g26840].
- [FA0705] CoA 18:3(9Z,12Z,15Z) [Linolenoyl-CoA] [chloroplastMembrane] + 0.548569 prot_Q9ZVN2 [chloroplast] + [GL0201] DG(16:2(7Z,10Z)/16:3(7Z,10Z,13Z)) [chloroplastMembrane] -> Coenzyme A [chloroplast] + [GL0301] TG(16:2(7Z,10Z)_16:3(7Z,10Z,13Z)_18:3(9Z,12Z,15Z)) [plastoglobuli]. phytyl ester synthase, encoded by PES1 [At1g54570].
- [GL0301] TG(16:2(7Z,10Z)_16:3(7Z,10Z,13Z)_18:3(9Z,12Z,15Z)) [plastoglobuli] -> FA 18:3(9Z,12Z,15Z) chain [chloroplast] + FA 16:2(7Z,10Z) chain [chloroplast] + FA 16:3(7Z,10Z,13Z) chain [chloroplast] + TG backbone [chloroplast]. SLIME reaction, no gene assigned.
- [FA0705] CoA 18:3(9Z,12Z,15Z) [Linolenoyl-CoA] [chloroplastMembrane] + 0.55141 prot_Q9LW26 [chloroplast] + [GL0201] DG(16:2(7Z,10Z)/16:3(7Z,10Z,13Z)) [chloroplastMembrane] -> Coenzyme A [chloroplast] + [GL0301] TG(16:2(7Z,10Z)_16:3(7Z,10Z,13Z)_18:3(9Z,12Z,15Z)) [plastoglobuli]. phytyl ester synthase, encoded by PES2 [At3g26840].
- [FA0705] CoA 18:3(9Z,12Z,15Z) [Linolenoyl-CoA] [chloroplastMembrane] + [GL0201] DG(18:1(9Z)/16:0), prokaryotic [chloroplastMembrane] + 0.548569 prot_Q9ZVN2 [chloroplast] -> Coenzyme A [chloroplast] + [GL0301] TG(16:0_18:1(9Z)_18:3(9Z,12Z,15Z)) [plastoglobuli]. phytyl ester synthase, encoded by PES1 [At1g54570].
- [GL0301] TG(16:0_18:1(9Z)_18:3(9Z,12Z,15Z)) [plastoglobuli] -> FA 16:0 chain [chloroplast] + FA 18:1(9Z) chain [chloroplast] + FA 18:3(9Z,12Z,15Z) chain [chloroplast] + TG backbone [chloroplast]. SLIME reaction, no gene assigned.
- [FA0705] CoA 18:3(9Z,12Z,15Z) [Linolenoyl-CoA] [chloroplastMembrane] + [GL0201] DG(18:1(9Z)/16:0), prokaryotic [chloroplastMembrane] + 0.55141 prot_Q9LW26 [chloroplast] -> Coenzyme A [chloroplast] + [GL0301] TG(16:0_18:1(9Z)_18:3(9Z,12Z,15Z)) [plastoglobuli]. phytyl ester synthase, encoded by PES2 [At3g26840].
- [FA0705] CoA 18:3(9Z,12Z,15Z) [Linolenoyl-CoA] [chloroplastMembrane] + 0.548569 prot_Q9ZVN2 [chloroplast] + [GL0201] DG(18:1(9Z)/16:1(7Z)), prokaryotic [chloroplastMembrane] -> Coenzyme A [chloroplast] + [GL0301] TG(18:1(9Z)/16:1(7Z)/18:3(9Z,12Z,15Z)) [plastoglobuli]. phytyl ester synthase, encoded by PES1 [At1g54570].
- [GL0301] TG(18:1(9Z)/16:1(7Z)/18:3(9Z,12Z,15Z)) [plastoglobuli] -> FA 18:1(9Z) chain [chloroplast] + FA 16:1(7Z) chain [chloroplast] + FA 18:3(9Z,12Z,15Z) chain [chloroplast] + TG backbone [chloroplast]. SLIME reaction, no gene assigned.
- [FA0705] CoA 18:3(9Z,12Z,15Z) [Linolenoyl-CoA] [chloroplastMembrane] + 0.55141 prot_Q9LW26 [chloroplast] + [GL0201] DG(18:1(9Z)/16:1(7Z)), prokaryotic [chloroplastMembrane] -> Coenzyme A [chloroplast] + [GL0301] TG(18:1(9Z)/16:1(7Z)/18:3(9Z,12Z,15Z)) [plastoglobuli]. phytyl ester synthase, encoded by PES2 [At3g26840].
- [FA0705] CoA 18:3(9Z,12Z,15Z) [Linolenoyl-CoA] [chloroplastMembrane] + 0.548569 prot_Q9ZVN2 [chloroplast] + [GL0201] DG(16:0/18:3(9Z,12Z,15Z)), eukaryotic [chloroplastMembrane] -> Coenzyme A [chloroplast] + [GL0301] TG(16:0_18:3(9Z,12Z,15Z)_18:3(9Z,12Z,15Z)) [plastoglobuli]. phytyl ester synthase, encoded by PES1 [At1g54570].
- [GL0301] TG(16:0_18:3(9Z,12Z,15Z)_18:3(9Z,12Z,15Z)) [plastoglobuli] -> FA 16:0 chain [chloroplast] + 2 FA 18:3(9Z,12Z,15Z) chain [chloroplast] + TG backbone [chloroplast]. SLIME reaction, no gene assigned.
- [FA0705] CoA 18:3(9Z,12Z,15Z) [Linolenoyl-CoA] [chloroplastMembrane] + 0.55141 prot_Q9LW26 [chloroplast] + [GL0201] DG(16:0/18:3(9Z,12Z,15Z)), eukaryotic [chloroplastMembrane] -> Coenzyme A [chloroplast] + [GL0301] TG(16:0_18:3(9Z,12Z,15Z)_18:3(9Z,12Z,15Z)) [plastoglobuli]. phytyl ester synthase, encoded by PES2 [At3g26840].
- [FA0705] CoA 18:3(9Z,12Z,15Z) [Linolenoyl-CoA] [chloroplastMembrane] + 0.548569 prot_Q9ZVN2 [chloroplast] + [GL0201] DG(18:1(9Z)/16:2(7Z,10Z)), prokaryotic [chloroplastMembrane] -> Coenzyme A [chloroplast] + [GL0301] TG(16:2(7Z,10Z)_18:1(9Z)_18:3(9Z,12Z,15Z)) [plastoglobuli]. phytyl ester synthase, encoded by PES1 [At1g54570].
- [GL0301] TG(16:2(7Z,10Z)_18:1(9Z)_18:3(9Z,12Z,15Z)) [plastoglobuli] -> FA 18:1(9Z) chain [chloroplast] + FA 18:3(9Z,12Z,15Z) chain [chloroplast] + FA 16:2(7Z,10Z) chain [chloroplast] + TG backbone [chloroplast]. SLIME reaction, no gene assigned.
- [FA0705] CoA 18:3(9Z,12Z,15Z) [Linolenoyl-CoA] [chloroplastMembrane] + 0.55141 prot_Q9LW26 [chloroplast] + [GL0201] DG(18:1(9Z)/16:2(7Z,10Z)), prokaryotic [chloroplastMembrane] -> Coenzyme A [chloroplast] + [GL0301] TG(16:2(7Z,10Z)_18:1(9Z)_18:3(9Z,12Z,15Z)) [plastoglobuli]. phytyl ester synthase, encoded by PES2 [At3g26840].
- [FA0705] CoA 18:3(9Z,12Z,15Z) [Linolenoyl-CoA] [chloroplastMembrane] + 0.548569 prot_Q9ZVN2 [chloroplast] + [GL0201] DG(18:2(9Z,12Z)/16:1(7Z)), prokaryotic [chloroplastMembrane] -> Coenzyme A [chloroplast] + [GL0301] TG(16:1(7Z)_18:2(9Z,12Z)_18:3(9Z,12Z,15Z)) [plastoglobuli]. phytyl ester synthase, encoded by PES1 [At1g54570].
- [GL0301] TG(16:1(7Z)_18:2(9Z,12Z)_18:3(9Z,12Z,15Z)) [plastoglobuli] -> FA 16:1(7Z) chain [chloroplast] + FA 18:2(9Z,12Z) chain [chloroplast] + FA 18:3(9Z,12Z,15Z) chain [chloroplast] + TG backbone [chloroplast]. SLIME reaction, no gene assigned.
- [FA0705] CoA 18:3(9Z,12Z,15Z) [Linolenoyl-CoA] [chloroplastMembrane] + 0.55141 prot_Q9LW26 [chloroplast] + [GL0201] DG(18:2(9Z,12Z)/16:1(7Z)), prokaryotic [chloroplastMembrane] -> Coenzyme A [chloroplast] + [GL0301] TG(16:1(7Z)_18:2(9Z,12Z)_18:3(9Z,12Z,15Z)) [plastoglobuli]. phytyl ester synthase, encoded by PES2 [At3g26840].
- [FA0705] CoA 18:3(9Z,12Z,15Z) [Linolenoyl-CoA] [chloroplastMembrane] + 0.548569 prot_Q9ZVN2 [chloroplast] + [GL0201] DG(18:2(9Z,12Z)/16:2(7Z,10Z)), prokaryotic [chloroplastMembrane] -> Coenzyme A [chloroplast] + [GL0301] TG(16:2(7Z,10Z)_18:2(9Z,12Z)_18:3(9Z,12Z,15Z)) [plastoglobuli]. phytyl ester synthase, encoded by PES1 [At1g54570].
- [GL0301] TG(16:2(7Z,10Z)_18:2(9Z,12Z)_18:3(9Z,12Z,15Z)) [plastoglobuli] -> FA 18:2(9Z,12Z) chain [chloroplast] + FA 18:3(9Z,12Z,15Z) chain [chloroplast] + FA 16:2(7Z,10Z) chain [chloroplast] + TG backbone [chloroplast]. SLIME reaction, no gene assigned.
- [FA0705] CoA 18:3(9Z,12Z,15Z) [Linolenoyl-CoA] [chloroplastMembrane] + 0.55141 prot_Q9LW26 [chloroplast] + [GL0201] DG(18:2(9Z,12Z)/16:2(7Z,10Z)), prokaryotic [chloroplastMembrane] -> Coenzyme A [chloroplast] + [GL0301] TG(16:2(7Z,10Z)_18:2(9Z,12Z)_18:3(9Z,12Z,15Z)) [plastoglobuli]. phytyl ester synthase, encoded by PES2 [At3g26840].
- [FA0705] CoA 18:3(9Z,12Z,15Z) [Linolenoyl-CoA] [chloroplastMembrane] + 0.548569 prot_Q9ZVN2 [chloroplast] + [GL0201] DG(18:2(9Z,12Z)/16:3(7Z,10Z,13Z)), prokaryotic [chloroplastMembrane] -> Coenzyme A [chloroplast] + [GL0301] TG(16:3(7Z,10Z,13Z)_18:2(9Z,12Z)_18:3(9Z,12Z,15Z)) [plastoglobuli]. phytyl ester synthase, encoded by PES1 [At1g54570].
- [GL0301] TG(16:3(7Z,10Z,13Z)_18:2(9Z,12Z)_18:3(9Z,12Z,15Z)) [plastoglobuli] -> FA 18:2(9Z,12Z) chain [chloroplast] + FA 18:3(9Z,12Z,15Z) chain [chloroplast] + FA 16:3(7Z,10Z,13Z) chain [chloroplast] + TG backbone [chloroplast]. SLIME reaction, no gene assigned.
- [FA0705] CoA 18:3(9Z,12Z,15Z) [Linolenoyl-CoA] [chloroplastMembrane] + 0.55141 prot_Q9LW26 [chloroplast] + [GL0201] DG(18:2(9Z,12Z)/16:3(7Z,10Z,13Z)), prokaryotic [chloroplastMembrane] -> Coenzyme A [chloroplast] + [GL0301] TG(16:3(7Z,10Z,13Z)_18:2(9Z,12Z)_18:3(9Z,12Z,15Z)) [plastoglobuli]. phytyl ester synthase, encoded by PES2 [At3g26840].
- [FA0705] CoA 18:3(9Z,12Z,15Z) [Linolenoyl-CoA] [chloroplastMembrane] + 0.548569 prot_Q9ZVN2 [chloroplast] + [GL0201] DG(18:3(9Z,12Z,15Z)/16:2(7Z,10Z)), prokaryotic [chloroplastMembrane] -> Coenzyme A [chloroplast] + [GL0301] TG(16:2(7Z,10Z)_18:3(9Z,12Z,15Z)_18:3(9Z,12Z,15Z)) [plastoglobuli]. phytyl ester synthase, encoded by PES1 [At1g54570].
- [GL0301] TG(16:2(7Z,10Z)_18:3(9Z,12Z,15Z)_18:3(9Z,12Z,15Z)) [plastoglobuli] -> 2 FA 18:3(9Z,12Z,15Z) chain [chloroplast] + FA 16:2(7Z,10Z) chain [chloroplast] + TG backbone [chloroplast]. SLIME reaction, no gene assigned.
- [FA0705] CoA 18:3(9Z,12Z,15Z) [Linolenoyl-CoA] [chloroplastMembrane] + 0.55141 prot_Q9LW26 [chloroplast] + [GL0201] DG(18:3(9Z,12Z,15Z)/16:2(7Z,10Z)), prokaryotic [chloroplastMembrane] -> Coenzyme A [chloroplast] + [GL0301] TG(16:2(7Z,10Z)_18:3(9Z,12Z,15Z)_18:3(9Z,12Z,15Z)) [plastoglobuli]. phytyl ester synthase, encoded by PES2 [At3g26840].
- [FA0705] CoA 18:3(9Z,12Z,15Z) [Linolenoyl-CoA] [chloroplastMembrane] + 0.548569 prot_Q9ZVN2 [chloroplast] + [GL0201] DG(18:3(9Z,12Z,15Z)/16:3(7Z,10Z,13Z)), prokaryotic [chloroplastMembrane] -> Coenzyme A [chloroplast] + [GL0301] TG(16:3(7Z,10Z,13Z)_18:3(9Z,12Z,15Z)_18:3(9Z,12Z,15Z)) [plastoglobuli]. phytyl ester synthase, encoded by PES1 [At1g54570].
- [GL0301] TG(16:3(7Z,10Z,13Z)_18:3(9Z,12Z,15Z)_18:3(9Z,12Z,15Z)) [plastoglobuli] -> 2 FA 18:3(9Z,12Z,15Z) chain [chloroplast] + FA 16:3(7Z,10Z,13Z) chain [chloroplast] + TG backbone [chloroplast]. SLIME reaction, no gene assigned.
- [FA0705] CoA 18:3(9Z,12Z,15Z) [Linolenoyl-CoA] [chloroplastMembrane] + 0.55141 prot_Q9LW26 [chloroplast] + [GL0201] DG(18:3(9Z,12Z,15Z)/16:3(7Z,10Z,13Z)), prokaryotic [chloroplastMembrane] -> Coenzyme A [chloroplast] + [GL0301] TG(16:3(7Z,10Z,13Z)_18:3(9Z,12Z,15Z)_18:3(9Z,12Z,15Z)) [plastoglobuli]. phytyl ester synthase, encoded by PES2 [At3g26840].
- [FA0705] CoA 18:3(9Z,12Z,15Z) [Linolenoyl-CoA] [chloroplastMembrane] + [GL0201] DG(18:1(9Z)_18:2(9Z,12Z)) [chloroplastMembrane] + 0.548569 prot_Q9ZVN2 [chloroplast] -> Coenzyme A [chloroplast] + [GL0301] TG(18:1(9Z)_18:2(9Z,12Z)_18:3(9Z,12Z,15Z)) [plastoglobuli]. phytyl ester synthase, encoded by PES1 [At1g54570].
- [GL0301] TG(18:1(9Z)_18:2(9Z,12Z)_18:3(9Z,12Z,15Z)) [plastoglobuli] -> FA 18:1(9Z) chain [chloroplast] + FA 18:2(9Z,12Z) chain [chloroplast] + FA 18:3(9Z,12Z,15Z) chain [chloroplast] + TG backbone [chloroplast]. SLIME reaction, no gene assigned.
- [FA0705] CoA 18:3(9Z,12Z,15Z) [Linolenoyl-CoA] [chloroplastMembrane] + [GL0201] DG(18:1(9Z)_18:2(9Z,12Z)) [chloroplastMembrane] + 0.55141 prot_Q9LW26 [chloroplast] -> Coenzyme A [chloroplast] + [GL0301] TG(18:1(9Z)_18:2(9Z,12Z)_18:3(9Z,12Z,15Z)) [plastoglobuli]. phytyl ester synthase, encoded by PES2 [At3g26840].
- [FA0705] CoA 18:3(9Z,12Z,15Z) [Linolenoyl-CoA] [chloroplastMembrane] + [GL0201] DG(18:2(9Z,12Z)/18:2(9Z,12Z)) [chloroplastMembrane] + 0.548569 prot_Q9ZVN2 [chloroplast] -> Coenzyme A [chloroplast] + [GL0301] TG(18:2(9Z,12Z)_18:2(9Z,12Z)_18:3(9Z,12Z,15Z)) [plastoglobuli]. phytyl ester synthase, encoded by PES1 [At1g54570].
- [GL0301] TG(18:2(9Z,12Z)_18:2(9Z,12Z)_18:3(9Z,12Z,15Z)) [plastoglobuli] -> 2 FA 18:2(9Z,12Z) chain [chloroplast] + FA 18:3(9Z,12Z,15Z) chain [chloroplast] + TG backbone [chloroplast]. SLIME reaction, no gene assigned.
- [FA0705] CoA 18:3(9Z,12Z,15Z) [Linolenoyl-CoA] [chloroplastMembrane] + [GL0201] DG(18:2(9Z,12Z)/18:2(9Z,12Z)) [chloroplastMembrane] + 0.55141 prot_Q9LW26 [chloroplast] -> Coenzyme A [chloroplast] + [GL0301] TG(18:2(9Z,12Z)_18:2(9Z,12Z)_18:3(9Z,12Z,15Z)) [plastoglobuli]. phytyl ester synthase, encoded by PES2 [At3g26840].
- [FA0705] CoA 18:3(9Z,12Z,15Z) [Linolenoyl-CoA] [chloroplastMembrane] + 0.548569 prot_Q9ZVN2 [chloroplast] + [GL0201] DG(18:2(9Z,12Z)_18:3(9Z,12Z,15Z)) [chloroplastMembrane] -> Coenzyme A [chloroplast] + [GL0301] TG(18:2(9Z,12Z)_18:3(9Z,12Z,15Z)_18:3(9Z,12Z,15Z)) [plastoglobuli]. phytyl ester synthase, encoded by PES1 [At1g54570].
- [GL0301] TG(18:2(9Z,12Z)_18:3(9Z,12Z,15Z)_18:3(9Z,12Z,15Z)) [plastoglobuli] -> FA 18:2(9Z,12Z) chain [chloroplast] + 2 FA 18:3(9Z,12Z,15Z) chain [chloroplast] + TG backbone [chloroplast]. SLIME reaction, no gene assigned.
- [FA0705] CoA 18:3(9Z,12Z,15Z) [Linolenoyl-CoA] [chloroplastMembrane] + 0.55141 prot_Q9LW26 [chloroplast] + [GL0201] DG(18:2(9Z,12Z)_18:3(9Z,12Z,15Z)) [chloroplastMembrane] -> Coenzyme A [chloroplast] + [GL0301] TG(18:2(9Z,12Z)_18:3(9Z,12Z,15Z)_18:3(9Z,12Z,15Z)) [plastoglobuli]. phytyl ester synthase, encoded by PES2 [At3g26840].
- [FA0705] CoA 18:3(9Z,12Z,15Z) [Linolenoyl-CoA] [chloroplastMembrane] + 0.548569 prot_Q9ZVN2 [chloroplast] + [GL0201] DG(18:3(9Z,12Z,15Z)/18:3(9Z,12Z,15Z)) [chloroplastMembrane] -> Coenzyme A [chloroplast] + [GL0301] TG(18:3(9Z,12Z,15Z)/18:3(9Z,12Z,15Z)/18:3(9Z,12Z,15Z)) [plastoglobuli]. phytyl ester synthase, encoded by PES1 [At1g54570].
- [GL0301] TG(18:3(9Z,12Z,15Z)/18:3(9Z,12Z,15Z)/18:3(9Z,12Z,15Z)) [plastoglobuli] -> 3 FA 18:3(9Z,12Z,15Z) chain [chloroplast] + TG backbone [chloroplast]. SLIME reaction, no gene assigned.
- [FA0705] CoA 18:3(9Z,12Z,15Z) [Linolenoyl-CoA] [chloroplastMembrane] + 0.55141 prot_Q9LW26 [chloroplast] + [GL0201] DG(18:3(9Z,12Z,15Z)/18:3(9Z,12Z,15Z)) [chloroplastMembrane] -> Coenzyme A [chloroplast] + [GL0301] TG(18:3(9Z,12Z,15Z)/18:3(9Z,12Z,15Z)/18:3(9Z,12Z,15Z)) [plastoglobuli]. phytyl ester synthase, encoded by PES2 [At3g26840].
- Adenosine triphosphate [chloroplast] + [FA0101] FA 18:3(9Z,12Z,15Z) [chloroplastMembrane] + Coenzyme A [chloroplast] + 18.135 prot_Q9SJD4 [chloroplast] -> Adenosine 5-phosphate [chloroplast] + [FA0705] CoA 18:3(9Z,12Z,15Z) [Linolenoyl-CoA] [chloroplastMembrane] + Diphosphate, Pyrophosphate [chloroplast]. long chain fatty acyl-CoA synthetase, encoded by LACS8 [At2g04350]. KEGG R00390.
- Adenosine triphosphate [chloroplast] + [FA0101] FA 18:3(9Z,12Z,15Z) [chloroplastMembrane] + Coenzyme A [chloroplast] + 18.7843 prot_Q9LK39 [chloroplast] -> Adenosine 5-phosphate [chloroplast] + [FA0705] CoA 18:3(9Z,12Z,15Z) [Linolenoyl-CoA] [chloroplastMembrane] + Diphosphate, Pyrophosphate [chloroplast]. long chain fatty acyl-CoA synthetase, encoded by AAE16 [At3g23790]. KEGG R00390.
- [FA0101] FA 18:3(9Z,12Z,15Z) [chloroplastMembrane] -> FA 18:3(9Z,12Z,15Z) chain [chloroplast] + fatty acid backbone [chloroplast]. SLIME reaction, no gene assigned.
- [GL0501] MGDG(18:3(9Z,12Z,15Z)/16:3(7Z,10Z,13Z)), prokaryotic [chloroplastMembrane] -> FA 18:3(9Z,12Z,15Z) chain [chloroplast] + FA 16:3(7Z,10Z,13Z) chain [chloroplast] + MGDG C34 backbone [chloroplast]. SLIME reaction, no gene assigned.
- 2 H+ [chloroplast] + O2 [chloroplast] + [GL0501] MGDG(18:2(9Z,12Z)/16:3(7Z,10Z,13Z)), prokaryotic [chloroplastMembrane] + 2 Reduced ferredoxin [chloroplast] + 81.9216 prot_P48622 [chloroplast] -> 2 H2O [chloroplast] + [GL0501] MGDG(18:3(9Z,12Z,15Z)/16:3(7Z,10Z,13Z)), prokaryotic [chloroplastMembrane] + 2 Oxidized ferredoxin [chloroplast]. sn-2 acyl-lipid omega-3 desaturase, chloroplastic, encoded by FAD8 [At5g05580].
- [GL0501] MGDG(18:2(9Z,12Z)/16:3(7Z,10Z,13Z)), prokaryotic [chloroplastMembrane] -> FA 18:2(9Z,12Z) chain [chloroplast] + FA 16:3(7Z,10Z,13Z) chain [chloroplast] + MGDG C34 backbone [chloroplast]. SLIME reaction, no gene assigned.
- 2 H+ [chloroplast] + O2 [chloroplast] + [GL0501] MGDG(18:2(9Z,12Z)/16:2(7Z,10Z)), prokaryotic [chloroplastMembrane] + 2 Reduced ferredoxin [chloroplast] + 81.9216 prot_P48622 [chloroplast] -> 2 H2O [chloroplast] + [GL0501] MGDG(18:2(9Z,12Z)/16:3(7Z,10Z,13Z)), prokaryotic [chloroplastMembrane] + 2 Oxidized ferredoxin [chloroplast]. sn-2 acyl-lipid omega-3 desaturase, chloroplastic, encoded by FAD8 [At5g05580].
- 2 H+ [chloroplast] + O2 [chloroplast] + [GL0501] MGDG(18:2(9Z,12Z)/16:2(7Z,10Z)), prokaryotic [chloroplastMembrane] + 2 Reduced ferredoxin [chloroplast] + 83.6176 prot_P46310 [chloroplast] -> 2 H2O [chloroplast] + [GL0501] MGDG(18:3(9Z,12Z,15Z)/16:2(7Z,10Z)), prokaryotic [chloroplastMembrane] + 2 Oxidized ferredoxin [chloroplast]. sn-2 acyl-lipid omega-3 desaturase, chloroplastic, encoded by FAD7 [At3g11170].
- 2 H+ [chloroplast] + O2 [chloroplast] + [GL0501] MGDG(18:3(9Z,12Z,15Z)/16:2(7Z,10Z)), prokaryotic [chloroplastMembrane] + 2 Reduced ferredoxin [chloroplast] + 83.6176 prot_P46310 [chloroplast] -> 2 H2O [chloroplast] + [GL0501] MGDG(18:3(9Z,12Z,15Z)/16:3(7Z,10Z,13Z)), prokaryotic [chloroplastMembrane] + 2 Oxidized ferredoxin [chloroplast]. sn-2 acyl-lipid omega-3 desaturase, chloroplastic, encoded by FAD7 [At3g11170].
- 2 H+ [chloroplast] + O2 [chloroplast] + [GL0501] MGDG(18:3(9Z,12Z,15Z)/16:2(7Z,10Z)), prokaryotic [chloroplastMembrane] + 2 Reduced ferredoxin [chloroplast] + 81.9216 prot_P48622 [chloroplast] -> 2 H2O [chloroplast] + [GL0501] MGDG(18:3(9Z,12Z,15Z)/16:3(7Z,10Z,13Z)), prokaryotic [chloroplastMembrane] + 2 Oxidized ferredoxin [chloroplast]. sn-2 acyl-lipid omega-3 desaturase, chloroplastic, encoded by FAD8 [At5g05580].
- H2O [chloroplast] + [GL0501] MGDG(18:3(9Z,12Z,15Z)/16:2(7Z,10Z)), prokaryotic [chloroplastMembrane] + 0.0152567 prot_Q9SIN9 [chloroplast] -> H+ [chloroplast] + [FA0101] FA 18:3(9Z,12Z,15Z) [chloroplastMembrane] + [GL0401] MGMG(0:0/16:2(7Z,10Z)) [chloroplast]. heat Inducible Lipase, encoded by AT2G31690 [At2g31690].
- [GL0501] MGDG(18:3(9Z,12Z,15Z)/16:2(7Z,10Z)), prokaryotic [chloroplastMembrane] -> FA 18:3(9Z,12Z,15Z) chain [chloroplast] + FA 16:2(7Z,10Z) chain [chloroplast] + MGDG C34 backbone [chloroplast]. SLIME reaction, no gene assigned.
- 2 H+ [chloroplast] + O2 [chloroplast] + [GL0501] MGDG(18:2(9Z,12Z)/16:2(7Z,10Z)), prokaryotic [chloroplastMembrane] + 2 Reduced ferredoxin [chloroplast] + 81.9216 prot_P48622 [chloroplast] -> 2 H2O [chloroplast] + [GL0501] MGDG(18:3(9Z,12Z,15Z)/16:2(7Z,10Z)), prokaryotic [chloroplastMembrane] + 2 Oxidized ferredoxin [chloroplast]. sn-2 acyl-lipid omega-3 desaturase, chloroplastic, encoded by FAD8 [At5g05580].
- [GL0501] MGDG(18:2(9Z,12Z)/16:2(7Z,10Z)), prokaryotic [chloroplastMembrane] -> FA 18:2(9Z,12Z) chain [chloroplast] + FA 16:2(7Z,10Z) chain [chloroplast] + MGDG C34 backbone [chloroplast]. SLIME reaction, no gene assigned.
- [GL0501] MGDG(18:2(9Z,12Z)/16:1(7Z)), prokaryotic [chloroplastMembrane] -> FA 16:1(7Z) chain [chloroplast] + FA 18:2(9Z,12Z) chain [chloroplast] + MGDG C34 backbone [chloroplast]. SLIME reaction, no gene assigned.
- 2 H+ [chloroplast] + O2 [chloroplast] + [GL0501] MGDG(18:1(9Z)/16:1(7Z)), prokaryotic [chloroplastMembrane] + 2 Reduced ferredoxin [chloroplast] + 108.899 prot_P46312 [chloroplast] -> 2 H2O [chloroplast] + [GL0501] MGDG(18:1(9Z)/16:2(7Z,10Z)), prokaryotic [chloroplastMembrane] + 2 Oxidized ferredoxin [chloroplast]. omega-6 fatty acid desaturase, chloroplastic, encoded by FAD6 [At4g30950].
- 2 H+ [chloroplast] + O2 [chloroplast] + [GL0501] MGDG(18:1(9Z)/16:2(7Z,10Z)), prokaryotic [chloroplastMembrane] + 2 Reduced ferredoxin [chloroplast] + 108.899 prot_P46312 [chloroplast] -> 2 H2O [chloroplast] + [GL0501] MGDG(18:2(9Z,12Z)/16:2(7Z,10Z)), prokaryotic [chloroplastMembrane] + 2 Oxidized ferredoxin [chloroplast]. omega-6 fatty acid desaturase, chloroplastic, encoded by FAD6 [At4g30950].
- [GL0501] MGDG(18:1(9Z)/16:2(7Z,10Z)), prokaryotic [chloroplastMembrane] -> FA 18:1(9Z) chain [chloroplast] + FA 16:2(7Z,10Z) chain [chloroplast] + MGDG C34 backbone [chloroplast]. SLIME reaction, no gene assigned.